Porphyrin and chlorophyll metabolism in an organism or community that the file does not name
Subsystem of 645463.109.PATRIC.KEGGprot.bhi (csbl/cdifficile_diet_interactions), a genome-scale metabolic model of an organism or community that the file does not name. It holds 39 reactions and 46 genes.
The model file names no subsystems; reactions are grouped by the subsystem or pathway that their identifiers have in BiGG, VMH, KEGG or MetaCyc, so a group may be only a fragment of its pathway.
Gene identifiers with a prefix, such as cdc:CD196_2709, appear to be sequence matches in KEGG and can belong to other species.

reaction | equation | compartment | EC | gene rule | PMID
rxn31826_c: Ferroxidase, Iron Ii:Oxygen Oxidoreductase | 4 Fe2+ + O2 + 4 H+ ⇌ 4 fe3 + 2 H2O | cytosol | 1.16.3.1 | cdc:CD196_2709 or hcv:FTV88_2344 or tep:TepRe1_0133 or saci:Sinac_7157 | -
rxn03513_c: S-Adenosyl-L-methionine:precorrin-3B C17-methyltransferase | Precorrin 3B + S-Adenosyl-L-methionine ⇌ Precorrin 4 + S-Adenosyl-homocysteine + 2 H+ | cytosol | 2.1.1.131 | cdc:CD196_3200 or fgo:C4N16_00305 | -
rxn07587_c: S-Adenosyl-L-Methionine:Cobalt-Precorrin-5B (C1)-Methyltransferase | Cobalt-precorrin 5B + S-Adenosyl-L-methionine ⇌ Cobalt-precorrin 6 + S-Adenosyl-homocysteine + H+ | cytosol | 2.1.1.195 | shi:Shel_21220 or fpa:FPR_29210 or cdc:CD196_3205 or fpr:FP2_02770 or pth:PTH_0951 | -
rxn04047_c: precorrin-3B C17-methyltransferase | Cobalt-precorrin 3 + S-Adenosyl-L-methionine ⇌ Cobalt-precorrin 4 + S-Adenosyl-homocysteine + H+ | cytosol | 2.1.1.131 | cdc:CD196_3200 or fgo:C4N16_00305 | -
rxn03514_c: S-adenosyl-L-methionine:precorrin-4 C11 methyltransferase | S-Adenosyl-L-methionine + Precorrin 4 ⇌ Precorrin 5 + S-Adenosyl-homocysteine + H+ | cytosol | 2.1.1.133 | cdf:CD630_34260 | -
rxn30072_c: Precorrin-4 C11-Methyltransferase | S-Adenosyl-L-methionine + Cobalt-precorrin 4 ⇌ Cobalt-precorrin 5 + S-Adenosyl-homocysteine | cytosol | 2.1.1.133 | cdf:CD630_34260 | -
rxn35413_c: Uroporphyrinogen Methyltransferase | 2 S-Adenosyl-L-methionine + UroporphyrinogenIII ⇌ 2 S-Adenosyl-homocysteine + H+ + Precorrin 2 | cytosol | 2.1.1.107 | cdc:CD196_3196 | -
rxn02774_c: S-Adenosyl-L-methionine:uroporphyrin-III C-methyltransferase | Precorrin 2 + NAD ⇌ NADH + 2 H+ + Sirohydrochlorin | cytosol | 1.3.1.76 | cdc:CD196_3194 | -
rxn28987_c: Sirohydrochlorin Ferrochelatase | Sirohydrochlorin + Fe2+ ⇌ Siroheme + 2 H+ | cytosol | 4.99.1.4 | cdc:CD196_3194 | -
rxn37661_c: Anaerobic Cobalt Chelatase | Co2+ + Sirohydrochlorin ⇌ Cobalt-precorrin 2 + 2 H+ | cytosol | 4.99.1.3 | cdc:CD196_3198 or kal:KALB_1452 | -
rxn30256_c: Cobalt-Precorrin5A Hydrolase | H2O + Cobalt-precorrin 5 ⇌ H+ + Acetaldehyde + Cobalt-precorrin 5B | cytosol | 3.7.1.12 | cdc:CD196_3201 | -
rxn04050_c: precorrin-6A reductase | NADPH + 2 H+ + Cobalt-precorrin 6 ⇌ Cobalt-precorrin 6B + NADP | cytosol | 1.3.1.54 | cdf:CD630_34230 | -
rxn08194_c: Atp:Cob(I)Alamin Co-Beta-Adenosyltransferase | Cbl + ATP ⇌ Calomide + Triphosphate | cytosol | 2.5.1.17 | cdc:CD196_1794 | -
rxn19322_c: Cobs | alpha-Ribazole + Adenosylcobinamide-GDP ⇌ H+ + GMP + Calomide | cytosol | 2.7.8.26 | cdc:CD196_3213 | -
rxn04052_c: precorrin-8X methylmutase | Cobalt-precorrin 8 ⇌ Cobyrinate + H+ | cytosol | 5.4.1.2, 5.4.99.60 | cdf:CD630_34300 | -
rxn06979_c: Cobyrinate:L-Glutamine Amido-Ligase (Adp-Forming) | 2 H2O + 2 ATP + 2 L-Glutamine + Cobyrinate ⇌ Cob(II)yrinate diamide + 2 ADP + 2 Phosphate + 2 L-Glutamate + 2 H+ | cytosol | 6.3.5.11 | cdc:CD196_3210 | -
rxn06887_c: rxn06887 | 2 H2O + 2 ATP + 2 L-Glutamine + Hydrogenobyrinate ⇌ Hydrogenobyrinate diamide + 2 ADP + 2 Phosphate + 2 L-Glutamate + 2 H+ | cytosol | 6.3.5.9 | cdc:CD196_3210 | -
rxn03540_c: adenosylcobyric acid synthase (glutamine-hydrolysing) | Adenosyl cobyrinate diamide + 4 H2O + 4 ATP + 4 L-Glutamine ⇌ Adenosylcobyric acid + 4 ADP + 4 Phosphate + 4 L-Glutamate + 4 H+ | cytosol | 6.3.5.10 | cdf:CD630_34350 | -
rxn24142_c: Adenosylcobinamide-Phosphate Synthase | (R)-1-Aminopropan-2-yl phosphate + Adenosylcobyric acid + ATP ⇌ Adenosyl cobinamide phosphate + ADP + Phosphate + H+ | cytosol | 6.3.1.10 | thv:ADU37_CDS17790 or cdc:CD196_3209 | -
rxn03537_c: Adenosyl cobinamide phosphate guanyltransferase | GTP + Adenosyl cobinamide phosphate ⇌ Adenosylcobinamide-GDP + PPi | cytosol | 2.7.7.62 | nid:NPIRD3C_0475 or cdf:CD630_34380 | -
rxn04413_c: rxn04413 | GTP + Adenosyl cobinamide ⇌ GDP + H+ + Adenosyl cobinamide phosphate | cytosol | 2.7.1.156 | cdf:CD630_34380 | -
rxn03536_c: Adenosyl cobinamide kinase | Adenosyl cobinamide + ATP ⇌ Adenosyl cobinamide phosphate + ADP + H+ | cytosol | 2.7.1.156 | cdf:CD630_34380 | -
rxn05054_c: adenosylcobyric acid:(R)-1-aminopropan-2-ol ligase (ADP-forming) | 1-Aminopropan-2-ol + ATP + Adenosylcobyric acid ⇌ Adenosyl cobinamide + ADP + Phosphate + H+ | cytosol | 6.3.1.10 | thv:ADU37_CDS17790 or cdc:CD196_3209 | -
rxn10476_c: Hydrogenobyrinic-Acid-A,C-Diamide:Cobalt Cobalt-Ligase (Adp-Forming) | H2O + ATP + Co2+ + Hydrogenobyrinate diamide ⇌ ADP + Phosphate + 5 H+ + Cob(II)yrinate diamide | cytosol | 6.6.1.2 | ruk:A4V00_03225 | -
rxn03512_c: Precorrin 8X 11,12-methylmutase | Precorrin 8 + 3 H+ ⇌ Hydrogenobyrinate | cytosol | 5.4.1.2, 5.4.99.61 | cdf:CD630_34300 | -
rxn10609_c: threonine-phosphate synthase | ATP + L-Threonine ⇌ L-Threonine phosphate + ADP + H+ | cytosol | 2.7.1.-, 2.7.1.177 | cdc:CD196_3207 | -
rxn04385_c: L-threonine-O-3-phosphate carboxy-lyase | L-Threonine phosphate + H+ → CO2 + (R)-1-Aminopropan-2-yl phosphate | cytosol | 4.1.1.81 | cdc:CD196_2533 or cdc:CD196_3208 | -
rxn38087_c: CobT | Dimethylbenzimidazole + Nicotinate ribonucleotide ⇌ H+ + Niacin + alpha-Ribazole 5'-phosphate | cytosol | 2.4.2.21 | cdf:CD630_34390 | -
rxn03150_c: alpha-ribazole 5-phosphate phosphatase | alpha-Ribazole 5'-phosphate + H2O → alpha-Ribazole + Phosphate | cytosol | 3.1.3.73 | thep:DYI95_010310 or cdc:CD196_3212 | -
rxn35415_c: RXN-10642 | UroporphyrinogenI + 4 H+ → CoproporphyrinogenI + 4 CO2 | cytosol | 4.1.1.37 | cdc:CD196_1655 | -
rxn38136_c: (S)-4-Amino-5-oxopentanoate 4,5-aminomutase | L-Glutamate1-semialdehyde ⇌ 5-Aminolevulinate | cytosol | 5.4.3.8 | ncn:BZZ01_15460 | -
rxn28081_c: 5-Aminolevulinate hydro-lyase(adding 5-aminolevulinate and | 2 5-Aminolevulinate → 2 H2O + H+ + Porphobilinogen | cytosol | 4.2.1.24 | cdc:CD196_3195 | -
rxn30743_c: (4-[2-carboxyethyl]-3-[carboxymethyl]pyrrol-2-yl)methyltransferase (hydrolysing) | 4 Porphobilinogen + H2O → Hydroxymethylbilane + 4 NH3 | cytosol | 2.5.1.61, 4.3.1.8 | cdc:CD196_3197 | -
rxn31104_c: Hydroxymethylbilane hydro-lyase(cyclizing) | Hydroxymethylbilane ⇌ H2O + UroporphyrinogenIII | cytosol | 4.2.1.75 | ial:IALB_0540 or cdc:CD196_3196 | -
rxn27432_c: Uroporphyrinogen Iii Decarboxylase | UroporphyrinogenIII + 4 H+ → 4 CO2 + CoproporphyrinogenIII | cytosol | 4.1.1.37 | cdc:CD196_1655 | -
rxn32318_c: Coproporphyrinogen-Iii:S-Adenosyl-L-Methionine Oxidoreductase(Decarboxylating) | CoproporphyrinogenIII + 2 S-Adenosyl-L-methionine ⇌ 2 L-Methionine + ProtoporphyrinogenIX + 2 5'-Deoxyadenosine + 2 CO2 | cytosol | 1.3.98.3, 1.3.99.22 | hhl:Halha_1844 or dca:Desca_0473 or roc:HF520_03170 or grl:LPB144_08830 | -
rxn16331_c: protoporphyrinogen IX:menaquinone oxidoreductase | ProtoporphyrinogenIX + 3 mql7 ⇌ Protoporphyrin + 3 Menaquinol | cytosol | 1.3.5.3 | cdc:CD196_1602 or mhaz:BHR79_08075 | -
rxn38539_c: Magnesium-protoporphyrin IX chelatase | Mg + H2O + ATP + Protoporphyrin ⇌ Mg-protoporphyrin IX + ADP + Phosphate + 3 H+ | cytosol | 6.6.1.1 | cyb:CYB_0714 | -
rxn03492_c: precorrin-6Y:NADP+ oxidoreductase | Precorrin 6B + NADP ⇌ Precorrin 6A + NADPH + H+ | cytosol | 1.3.1.54 | cdf:CD630_34230 | -

Genes: hhl:Halha_1844, dca:Desca_0473, roc:HF520_03170, grl:LPB144_08830, cdc:CD196_2709, hcv:FTV88_2344, tep:TepRe1_0133, saci:Sinac_7157, shi:Shel_21220, fpa:FPR_29210, cdc:CD196_3205, fpr:FP2_02770, pth:PTH_0951, cdc:CD196_3194, thv:ADU37_CDS17790, cdc:CD196_3209, cdc:CD196_3197, cdc:CD196_3200, fgo:C4N16_00305, cdc:CD196_1602, mhaz:BHR79_08075, cdc:CD196_3198, kal:KALB_1452, cdc:CD196_1794, cdf:CD630_34300, cdc:CD196_3207, cdf:CD630_34260, cdc:CD196_3210, nid:NPIRD3C_0475, cdf:CD630_34380, thep:DYI95_010310, cdc:CD196_3212, cdf:CD630_34390, cdc:CD196_1655, cyb:CYB_0714, cdc:CD196_3201, cdf:CD630_34350, ncn:BZZ01_15460, cdc:CD196_2533, cdc:CD196_3208, ial:IALB_0540, cdc:CD196_3196, cdc:CD196_3195, cdc:CD196_3213, cdf:CD630_34230, ruk:A4V00_03225